Arabidopsis (sysbiolux/ISB705MetabolicNetworkModeling): Exchange and demand reactions
Organism: Arabidopsis thaliana
20 reactions.

Boundary reactions, no compartment, leaves the system: Folate_c; Riboflavin_c; Biotin_c; Ubiquinone; Thiamin_c; Nicotinamide_c; CoA_x.

Boundary reactions, a, leaves the system: Chlorophyll a_c.

Boundary reactions, no compartment, enters the system: CO2; Hydrogen sulfide_c; Orthophosphate_p.

Boundary reactions, no compartment, both ways: Oxygen_x; epsilon-Carotene.

Boundary reactions, no compartment, closed by default: L-Glutamate_x; L-Glutamine_p; L-Aspartate; L-Alanine; L-Serine_x; Maltose_p.

Boundary reactions, hv, enters the system: hv_p.